A KEGG organism pathway
Organism: Rhodococcus sp. 2G (Prokaryotes > Bacteria > Actinomycetota > Rhodococcus)
Derived from the reference map by orthology, which does not show that the pathway is active here.
Only part of this genome's gene assignments is listed here. (part 2 of 2)

## Further reactions
- L-Leucine <=> 4-Methyl-2-oxopentanoate. L-Leucine + 2-Oxoglutarate <=> 4-Methyl-2-oxopentanoate + L-Glutamate (R01090, EC 2.6.1.42). Catalysed by branched-chain amino acid aminotransferase: BO226_10635, BO226_25610.
- 3-Methylbutanoyl-CoA <=> 3-Methylcrotonyl-CoA. 3-Methylbutanoyl-CoA + FAD <=> 3-Methylcrotonyl-CoA + FADH2 (R04095, EC 1.3.8.7). Catalysed by acyl-CoA dehydrogenase: BO226_21205.
- D-Mannose 6-phosphate <=> D-Mannose 1-phosphate (R01818, EC 5.4.2.8). Catalysed by phosphomannomutase: BO226_13015.
- Pyruvate <=> L-Alanine. L-Alanine + 2-Oxoglutarate <=> Pyruvate + L-Glutamate (R00258, EC 2.6.1.2). Catalysed by alanine-synthesizing transaminase: BO226_16095.
- N-Acetyl-L-glutamate 5-semialdehyde <=> N-Acetylornithine. N-Acetylornithine + 2-Oxoglutarate <=> N-Acetyl-L-glutamate 5-semialdehyde + L-Glutamate (R02283, EC 2.6.1.11). Catalysed by acetylornithine/N-succinyldiaminopimelate aminotransferase: BO226_09480.
- 3-Dehydroquinate <=> 3-Dehydroshikimate. 3-Dehydroquinate <=> 3-Dehydroshikimate + H2O (R03084, EC 4.2.1.10). Catalysed by 3-dehydroquinate dehydratase II: BO226_14915.
- IMP <=> Inosine. IMP + H2O <=> Inosine + Orthophosphate (R01126, EC 3.1.3.5). Catalysed by 5'-nucleotidase: BO226_22165; 5'-nucleotidase: BO226_08295.
- AMP <=> Adenosine. AMP + H2O <=> Adenosine + Orthophosphate (R00183, EC 3.1.3.5). Catalysed by 5'-nucleotidase: BO226_22165; 5'-nucleotidase: BO226_08295.
- Hypoxanthine <=> Xanthine. Hypoxanthine + NAD+ + H2O <=> Xanthine + NADH + H+ (R01768, EC 1.17.1.4). Catalysed by xanthine dehydrogenase YagR molybdenum-binding subunit: BO226_12095; xanthine dehydrogenase YagS FAD-binding subunit: BO226_12100.
- Xanthine <=> Urate. Xanthine + NAD+ + H2O <=> Urate + NADH + H+ (R02103, EC 1.17.1.4). Catalysed by xanthine dehydrogenase YagR molybdenum-binding subunit: BO226_12095; xanthine dehydrogenase YagS FAD-binding subunit: BO226_12100.
- N-Carbamoyl-L-aspartate <=> (S)-Dihydroorotate. (S)-Dihydroorotate + H2O <=> N-Carbamoyl-L-aspartate (R01993, EC 3.5.2.3). Catalysed by dihydroorotase: pyrC (BO226_06890).
- 5-Amino-6-(1-D-ribitylamino)uracil <=> 5-Amino-5-(4-hydroxybenzyl)-6-(D-ribitylimino)-5,6-dihydrouracil. 5-Amino-6-(1-D-ribitylamino)uracil + L-Tyrosine + S-Adenosyl-L-methionine <=> 5-Amino-5-(4-hydroxybenzyl)-6-(D-ribitylimino)-5,6-dihydrouracil + Iminoglycine + L-Methionine + 5'-Deoxyadenosine (R12161, EC 2.5.1.147). Catalysed by FO synthase: fbiC (BO226_02735).
- 5-Amino-5-(4-hydroxybenzyl)-6-(D-ribitylimino)-5,6-dihydrouracil <=> 7,8-Didemethyl-8-hydroxy-5-deazariboflavin. 5-Amino-5-(4-hydroxybenzyl)-6-(D-ribitylimino)-5,6-dihydrouracil + S-Adenosyl-L-methionine <=> 7,8-Didemethyl-8-hydroxy-5-deazariboflavin + Ammonia + L-Methionine + 5'-Deoxyadenosine (R12162, EC 4.3.1.32). Catalysed by FO synthase: fbiC.
- 7,8-Diaminononanoate <=> Dethiobiotin. ATP + 7,8-Diaminononanoate + CO2 <=> ADP + Orthophosphate + Dethiobiotin (R03182, EC 6.3.3.3). Catalysed by dethiobiotin synthetase: BO226_10180.
- N(gamma)-Acetyldiaminobutyrate <=> Ectoine. N(gamma)-Acetyldiaminobutyrate <=> H2O + Ectoine (R06979, EC 4.2.1.108). Catalysed by L-ectoine synthase: ectC (BO226_05385).
- L-Aspartate <=> beta-Alanine. L-Aspartate <=> beta-Alanine + CO2 (R00489, EC 4.1.1.11). Catalysed by aspartate 1-decarboxylase: BO226_23145.
- dTDP-4-oxo-6-deoxy-D-glucose <=> dTDP-3,4-dioxo-2,6-dideoxy-D-glucose. dTDP-4-oxo-6-deoxy-D-glucose <=> dTDP-3,4-dioxo-2,6-dideoxy-D-glucose + H2O (R05518, EC 4.2.1.159). Catalysed by dTDP-4-dehydro-6-deoxy-alpha-D-glucopyranose 2,3-dehydratase: BO226_24645.
- dTDP-4-oxo-2,6-dideoxy-D-glucose <=> dTDP-4-oxo-2,3,6-trideoxy-D-glucose. dTDP-4-oxo-2,6-dideoxy-D-glucose + Reduced ferredoxin + H+ <=> dTDP-4-oxo-2,3,6-trideoxy-D-glucose + H2O + Oxidized ferredoxin (R08930, EC 4.2.1.164). Catalysed by dTDP-4-dehydro-2,6-dideoxy-D-glucose 3-dehydratase: BO226_24660.
- (8S)-3',8-Cyclo-7,8-dihydroguanosine 5'-triphosphate <=> Precursor Z. (8S)-3',8-Cyclo-7,8-dihydroguanosine 5'-triphosphate + H2O <=> Precursor Z + Diphosphate (R11372, EC 4.6.1.17). Catalysed by cyclic pyranopterin monophosphate synthase: BO226_12160.
- 8-Amino-7-(carboxyamino)nonanoate <=> Dethiobiotin. 8-Amino-7-(carboxyamino)nonanoate + ATP <=> Dethiobiotin + ADP + Orthophosphate (R12934, EC 6.3.3.3). Catalysed by dethiobiotin synthetase: BO226_10180.
- dTDP-glucose <=> dTDP-4-oxo-6-deoxy-D-glucose. dTDP-glucose <=> dTDP-4-oxo-6-deoxy-D-glucose + H2O (R06513, EC 4.2.1.46). Catalysed by dTDP-glucose 4,6-dehydratase: BO226_17810.
- gamma-L-Glutamyl-S-(hercyn-2-yl)-L-cysteine S-oxide <=> S-(Hercyn-2-yl)-L-cysteine S-oxide. gamma-L-Glutamyl-S-(hercyn-2-yl)-L-cysteine S-oxide + H2O <=> S-(Hercyn-2-yl)-L-cysteine S-oxide + L-Glutamate (R11021, EC 3.5.1.118). Catalysed by gamma-glutamyl hercynylcysteine S-oxide hydrolase: BO226_01740.
- Glycolipid 4 <=> Glycolipid 5. UDP-alpha-D-galactofuranose + Glycolipid 4 <=> UDP + Glycolipid 5 (R12080, EC 2.4.1.288). Catalysed by galactofuranosylgalactofuranosylrhamnosyl-N-acetylglucosaminyl-diphospho-decaprenol beta-1,5/1,6-galactofuranosyltransferase: BO226_17805.
- UDP <=> UTP. ATP + UDP <=> ADP + UTP (R00156, EC 2.7.4.6). Catalysed by nucleoside-diphosphate kinase: BO226_05335.
- CTP <=> CDP. ATP + CDP <=> ADP + CTP (R00570, EC 2.7.4.6). Catalysed by nucleoside-diphosphate kinase: BO226_05335.
- (R)-2-Methylmalate <=> 2-Methylmaleate. (R)-2-Methylmalate <=> 2-Methylmaleate + H2O (R03896, EC 4.2.1.35). Catalysed by 3-isopropylmalate/(R)-2-methylmalate dehydratase small subunit: BO226_11730.
- 2-Methylmaleate <=> D-erythro-3-Methylmalate. 2-Methylmaleate + H2O <=> D-erythro-3-Methylmalate (R03898, EC 4.2.1.35). Catalysed by 3-isopropylmalate/(R)-2-methylmalate dehydratase small subunit: BO226_11730.
- alpha-D-Galactose <=> alpha-D-Galactose 1-phosphate. ATP + alpha-D-Galactose <=> ADP + alpha-D-Galactose 1-phosphate (R01092, EC 2.7.1.6). Catalysed by galactokinase: BO226_15550.
- GMP <=> Guanosine. GMP + H2O <=> Guanosine + Orthophosphate (R01227, EC 3.1.3.5). Catalysed by 5'-nucleotidase: BO226_22165; 5'-nucleotidase: BO226_08295.
- Phosphatidate <=> CDP-diacylglycerol. CTP + Phosphatidate <=> Diphosphate + CDP-diacylglycerol (R01799, EC 2.7.7.41). Catalysed by phosphatidate cytidylyltransferase: BO226_05730.
- Hexadecanoic acid <=> Palmitoyl-CoA. ATP + Hexadecanoic acid + CoA <=> AMP + Palmitoyl-CoA + Diphosphate (R01280, EC 6.2.1.3). Catalysed by long-chain-fatty-acid---CoA ligase: BO226_18585, BO226_20595.
- D-Ribose 5-phosphate <=> 5-Phospho-alpha-D-ribose 1-diphosphate. ATP + D-Ribose 5-phosphate <=> AMP + 5-Phospho-alpha-D-ribose 1-diphosphate (R01049, EC 2.7.6.1). Catalysed by ribose-phosphate pyrophosphokinase: BO226_01770.
- D-Ribose 5-phosphate + D-Glyceraldehyde 3-phosphate + L-Glutamine <=> Pyridoxal phosphate. D-Ribose 5-phosphate + D-Glyceraldehyde 3-phosphate + L-Glutamine <=> Pyridoxal phosphate + L-Glutamate + 3 H2O + Orthophosphate (R10089, EC 4.3.3.6). Catalysed by pyridoxal 5'-phosphate synthase pdxT subunit: BO226_06615.
- 3-Oxostearoyl-[acp] <=> (3R)-3-Hydroxyoctadecanoyl-[acyl-carrier protein]. 3-Oxostearoyl-[acp] + NADPH + H+ <=> (3R)-3-Hydroxyoctadecanoyl-[acyl-carrier protein] + NADP+ (R07763, EC 1.1.1.100). Catalysed by 3-oxoacyl-[acyl-carrier protein] reductase: BO226_03295, BO226_03425, BO226_16610.
- Retinol <=> Retinal. Retinol + NAD+ <=> Retinal + NADH + H+ (R02124, EC 1.1.1.1). Catalysed by alcohol dehydrogenase, propanol-preferring: BO226_16350.
- Acetoacetyl-CoA <=> Acetoacetate. Succinyl-CoA + Acetoacetate <=> Succinate + Acetoacetyl-CoA (R00410, EC 2.8.3.5). Catalysed by 3-oxoacid CoA-transferase subunit A: BO226_18685.
- 2-Oxoglutarate <=> L-Glutamate. 2 L-Glutamate + NADP+ <=> L-Glutamine + 2-Oxoglutarate + NADPH + H+ (R00114, EC 1.4.1.13). Catalysed by glutamate synthase (NADPH) small chain: gltD.
- Acetaldehyde <=> Acetate. Acetaldehyde + NADP+ + H2O <=> Acetate + NADPH + H+ (R00711, EC 1.2.1.-). Catalysed by aldehyde dehydrogenase: BO226_13745.
- Acetyl phosphate <=> Acetate. Acetyl phosphate + H2O <=> Acetate + Orthophosphate (R00317, EC 3.6.1.7). Catalysed by acylphosphatase: BO226_05515.
- Pyruvate <=> Acetyl-CoA. Pyruvate + CoA + NAD+ <=> Acetyl-CoA + CO2 + NADH + H+ (R00209, EC 1.2.1.104). Catalysed by pyruvate dehydrogenase E1 component: BO226_10980.
- Pyruvate <=> L-Cysteine. L-Cysteine + H2O <=> Hydrogen sulfide + Pyruvate + Ammonia (R00782, EC 4.4.1.13). Catalysed by cysteine-S-conjugate beta-lyase: BO226_16405.
- L-Cystine <=> Thiocysteine. L-Cystine + H2O <=> Pyruvate + Ammonia + Thiocysteine (R02408, EC 4.4.1.13). Catalysed by cysteine-S-conjugate beta-lyase: BO226_16405.
- Pyruvate <=> Mercaptopyruvate. Mercaptopyruvate + Thioredoxin <=> Hydrogen sulfide + Pyruvate + Thioredoxin disulfide (R03105, EC 2.8.1.2). Catalysed by thiosulfate/3-mercaptopyruvate sulfurtransferase: BO226_03800, BO226_12845, BO226_24380.
- 2-Oxoglutarate <=> Succinyl-CoA. 2-Oxoglutarate + CoA + NAD+ <=> Succinyl-CoA + CO2 + NADH + H+ (R08549, EC 1.2.1.105). Catalysed by multifunctional 2-oxoglutarate metabolism enzyme: kgd (BO226_03010).
- 2-Methylpropanoyl-CoA <=> 2-Methylprop-2-enoyl-CoA. 2-Methylpropanoyl-CoA + Acceptor <=> 2-Methylprop-2-enoyl-CoA + Reduced acceptor (R02661, EC 1.3.8.7). Catalysed by acyl-CoA dehydrogenase: BO226_21205.
- 2-Methylprop-2-enoyl-CoA <=> (S)-3-Hydroxyisobutyryl-CoA. 2-Methylprop-2-enoyl-CoA + H2O <=> (S)-3-Hydroxyisobutyryl-CoA (R04224, EC 4.2.1.17). Catalysed by enoyl-CoA hydratase: BO226_15735.
- L-Phenylalanine <=> 2-Phenylacetamide. L-Phenylalanine + Oxygen <=> 2-Phenylacetamide + CO2 (R00698, EC 1.11.1.21). Catalysed by catalase-peroxidase: BO226_10685.
- 4-Coumaryl alcohol <=> p-Hydroxyphenyl lignin (R04007, EC 1.11.1.21). Catalysed by catalase-peroxidase: BO226_10685.
- Coniferyl alcohol <=> Guaiacyl lignin (R02596, EC 1.11.1.21). Catalysed by catalase-peroxidase: BO226_10685.
- Sinapyl alcohol <=> Syringyl lignin (R03919, EC 1.11.1.21). Catalysed by catalase-peroxidase: BO226_10685.
- Xanthosine 5'-phosphate <=> Xanthosine. Xanthosine 5'-phosphate + H2O <=> Xanthosine + Orthophosphate (R02719, EC 3.1.3.5). Catalysed by 5'-nucleotidase: BO226_22165; 5'-nucleotidase: BO226_08295.
- Deoxyguanosine <=> dGMP. dGMP + H2O <=> Deoxyguanosine + Orthophosphate (R01968, EC 3.1.3.5). Catalysed by 5'-nucleotidase: BO226_22165; 5'-nucleotidase: BO226_08295.
- Thiosulfate <=> Sulfite. Thiosulfate + Cyanide ion <=> Sulfite + Thiocyanate (R01931, EC 2.8.1.1). Catalysed by thiosulfate/3-mercaptopyruvate sulfurtransferase: BO226_03800, BO226_12845, BO226_24380.
- dAMP <=> Deoxyadenosine. dAMP + H2O <=> Deoxyadenosine + Orthophosphate (R02088, EC 3.1.3.5). Catalysed by 5'-nucleotidase: BO226_22165; 5'-nucleotidase: BO226_08295.
- Hypoxanthine <=> Adenine. Adenine + H2O <=> Hypoxanthine + Ammonia (R01244, EC 3.5.4.2). Catalysed by adenine deaminase: BO226_03080.
- 3-Methyl-2-oxobutanoic acid <=> L-Valine. L-Valine + Pyruvate <=> 3-Methyl-2-oxobutanoic acid + L-Alanine (R01215, EC 2.6.1.66). Catalysed by alanine-synthesizing transaminase: BO226_16095.
- beta-D-Glucose <=> beta-D-Glucose 6-phosphate. ATP + beta-D-Glucose <=> ADP + beta-D-Glucose 6-phosphate (R01600, EC 2.7.1.2). Catalysed by glucokinase: BO226_16675.
- beta-D-Glucose <=> beta-D-Glucose 6-phosphate. Polyphosphate + beta-D-Glucose <=> Polyphosphate + beta-D-Glucose 6-phosphate (R02187, EC 2.7.1.63). Catalysed by polyphosphate glucokinase: BO226_06360.
- CMP <=> Cytidine. CMP + H2O <=> Cytidine + Orthophosphate (R00511, EC 3.1.3.5). Catalysed by 5'-nucleotidase: BO226_22165; 5'-nucleotidase: BO226_08295.
- Cytidine <=> Uridine. Cytidine + H2O <=> Uridine + Ammonia (R01878, EC 3.5.4.5). Catalysed by cytidine deaminase: BO226_13065.
- dUDP <=> dUMP. ATP + dUMP <=> ADP + dUDP (R02098, EC 2.7.4.9). Catalysed by dTMP kinase: BO226_12655.
- alpha-D-Ribose 1-phosphate <=> D-Ribose 5-phosphate (R01057, EC 5.4.2.2). Catalysed by phosphoglucomutase: BO226_12275.
- UMP <=> Uridine. UMP + H2O <=> Uridine + Orthophosphate (R00963, EC 3.1.3.5). Catalysed by 5'-nucleotidase: BO226_22165; 5'-nucleotidase: BO226_08295.
- 1-Phosphatidyl-D-myo-inositol <=> Phosphatidyl-myo-inositol monomannoside. GDP-D-mannose + 1-Phosphatidyl-D-myo-inositol <=> GDP + Phosphatidyl-myo-inositol monomannoside (R12038, EC 2.4.1.345). Catalysed by phosphatidyl-myo-inositol alpha-mannosyltransferase: BO226_06585.
- Phosphatidyl-myo-inositol monomannoside <=> Triacylated phosphatidyl-myo-inositol monomannoside. Acyl-CoA + Phosphatidyl-myo-inositol monomannoside <=> CoA + Triacylated phosphatidyl-myo-inositol monomannoside (R12039, EC 2.3.1.265). Catalysed by phosphatidylinositol dimannoside acyltransferase: BO226_06580.
- Phosphatidyl-myo-inositol dimannoside <=> Triacylated phosphatidyl-myo-inositol dimannoside. Acyl-CoA + Phosphatidyl-myo-inositol dimannoside <=> CoA + Triacylated phosphatidyl-myo-inositol dimannoside (R12042, EC 2.3.1.265). Catalysed by phosphatidylinositol dimannoside acyltransferase: BO226_06580.
- meso-2,6-Diaminoheptanedioate <=> UDP-N-acetylmuramoyl-L-alanyl-gamma-D-glutamyl-meso-2,6-diaminopimelate. ATP + UDP-N-acetylmuramoyl-L-alanyl-D-glutamate + meso-2,6-Diaminoheptanedioate <=> ADP + Orthophosphate + UDP-N-acetylmuramoyl-L-alanyl-gamma-D-glutamyl-meso-2,6-diaminopimelate (R02788, EC 6.3.2.13). Catalysed by UDP-N-acetylmuramoyl-L-alanyl-D-glutamate--2,6-diaminopimelate ligase: BO226_10385.
- cis-1,2-Dihydroxy-4-methylcyclohexa-3,5-diene-1-carboxylate <=> 4-Methylcatechol. cis-1,2-Dihydroxy-4-methylcyclohexa-3,5-diene-1-carboxylate + NADP+ <=> 4-Methylcatechol + CO2 + NADPH + H+ (R05293, EC 1.3.1.67). Catalysed by dihydroxycyclohexadiene carboxylate dehydrogenase: benD.
- 3-Hydroxyanthranilate <=> Cinnavalininate. 2 3-Hydroxyanthranilate + 4 Oxygen <=> Cinnavalininate + 2 Superoxide + 2 Hydrogen peroxide + 2 H+ (R02670, EC 1.11.1.21). Catalysed by catalase-peroxidase: BO226_10685.
- Nicotinate D-ribonucleotide <=> Nicotinate D-ribonucleoside. Nicotinate D-ribonucleotide + H2O <=> Nicotinate D-ribonucleoside + Orthophosphate (R03346, EC 3.1.3.5). Catalysed by 5'-nucleotidase: BO226_22165; 5'-nucleotidase: BO226_08295.
- NAD+ <=> NADP+. NADPH + NAD+ + H+ <=> NADP+ + NADH + H+ (R13176, EC 7.1.1.1). Catalysed by proton-translocating NAD(P)+ transhydrogenase subunit beta: BO226_04120.
- L-Alanine <=> D-Alanine (R00401, EC 5.1.1.1). Catalysed by alanine racemase: BO226_13360.
- Formate <=> CO2. Formate + NAD+ <=> H+ + CO2 + NADH (R00519, EC 1.17.1.9). Catalysed by formate dehydrogenase iron-sulfur subunit: BO226_04915.
- 3-Hydroxy-9,10-secoandrosta-1,3,5(10)-triene-9,17-dione <=> 3,4-Dihydroxy-9,10-secoandrosta-1,3,5(10)-triene-9,17-dione. 3-Hydroxy-9,10-secoandrosta-1,3,5(10)-triene-9,17-dione + Reduced FMN + Oxygen <=> 3,4-Dihydroxy-9,10-secoandrosta-1,3,5(10)-triene-9,17-dione + FMN + H2O (R09819, EC 1.14.14.12). Catalysed by 3-hydroxy-9,10-secoandrosta-1,3,5(10)-triene-9,17-dione monooxygenase reductase component: BO226_23455.
- 3,4-Dihydroxy-9,10-secoandrosta-1,3,5(10)-triene-9,17-dione <=> 3-Hydroxy-5,9,17-trioxo-4,5:9,10-disecoandrosta-1(10),2-dien-4-oate. 3,4-Dihydroxy-9,10-secoandrosta-1,3,5(10)-triene-9,17-dione + Oxygen <=> 3-Hydroxy-5,9,17-trioxo-4,5:9,10-disecoandrosta-1(10),2-dien-4-oate (R04597, EC 1.13.11.25). Catalysed by 3,4-dihydroxy-9,10-secoandrosta-1,3,5(10)-triene-9,17-dione 4,5-dioxygenase: BO226_23700.
- Thymidine <=> dTMP. dTMP + H2O <=> Thymidine + Orthophosphate (R01569, EC 3.1.3.5). Catalysed by 5'-nucleotidase: BO226_22165; 5'-nucleotidase: BO226_08295.
- 7,8-Diaminononanoate <=> 8-Amino-7-(carboxyamino)nonanoate. 7,8-Diaminononanoate + CO2 <=> 8-Amino-7-(carboxyamino)nonanoate (R12933, EC 6.3.3.3). Catalysed by dethiobiotin synthetase: BO226_10180.
- 5-Oxoproline <=> L-Glutamate. ATP + 5-Oxoproline + 2 H2O <=> ADP + Orthophosphate + L-Glutamate (R00251, EC 3.5.2.9). Catalysed by 5-oxoprolinase (ATP-hydrolysing) subunit A: BO226_23310.
- Propanoate <=> Propanoyl-CoA. ATP + Propanoate + CoA <=> AMP + Diphosphate + Propanoyl-CoA (R00925, EC 6.2.1.17). Catalysed by propionyl-CoA synthetase: prpE (BO226_00730).
- 3,4-Dihydroxymandelaldehyde <=> 3,4-Dihydroxyphenylethyleneglycol. 3,4-Dihydroxyphenylethyleneglycol + NAD+ <=> 3,4-Dihydroxymandelaldehyde + NADH + H+ (R04880, EC 1.1.1.1). Catalysed by alcohol dehydrogenase, propanol-preferring: BO226_16350.
- sn-Glycerol 3-phosphate <=> Glycerone phosphate. sn-Glycerol 3-phosphate + NAD+ <=> Glycerone phosphate + NADH + H+ (R00842, EC 1.1.1.94). Catalysed by glycerol-3-phosphate dehydrogenase (NAD(P)+): BO226_11705.
- sn-Glycerol 3-phosphate <=> Glycerone phosphate. sn-Glycerol 3-phosphate + NADP+ <=> Glycerone phosphate + NADPH + H+ (R00844, EC 1.1.1.94). Catalysed by glycerol-3-phosphate dehydrogenase (NAD(P)+): BO226_11705.
- Ethanolamine <=> Acetaldehyde. Ethanolamine <=> Acetaldehyde + Ammonia (R00749, EC 4.3.1.7). Catalysed by ethanolamine ammonia-lyase large subunit: BO226_21380.
- CDP-diacylglycerol + Phosphatidylglycerol <=> Cardiolipin. Phosphatidylglycerol + CDP-diacylglycerol <=> Cardiolipin + CMP (R02030, EC 2.7.8.41). Catalysed by cardiolipin synthase (CMP-forming): BO226_09270.
- D-Glucose 6-phosphate <=> D-Glucose. ATP + D-Glucose <=> ADP + D-Glucose 6-phosphate (R00299, EC 2.7.1.2). Catalysed by glucokinase: BO226_16675.
- Formamide <=> Ammonia. Formamide + H2O <=> Formate + Ammonia (R00524, EC 3.5.1.49). Catalysed by formamidase: BO226_02305.
- ITP <=> IDP. ATP + IDP <=> ADP + ITP (R00722, EC 2.7.4.6). Catalysed by nucleoside-diphosphate kinase: BO226_05335.
- Ethanol <=> Acetaldehyde. Ethanol + NAD+ <=> Acetaldehyde + NADH + H+ (R00754, EC 1.1.1.1). Catalysed by alcohol dehydrogenase, propanol-preferring: BO226_16350.
- Butanal <=> Butanoyl-CoA. Butanal + CoA + NAD+ <=> Butanoyl-CoA + NADH + H+ (R01172, EC 1.2.1.10). Catalysed by acetaldehyde dehydrogenase: BO226_18660.
- Deoxycytidine <=> dCMP. dCMP + H2O <=> Deoxycytidine + Orthophosphate (R01664, EC 3.1.3.5). Catalysed by 5'-nucleotidase: BO226_22165; 5'-nucleotidase: BO226_08295.
- Nicotinamide-beta-riboside <=> Nicotinamide D-ribonucleotide. Nicotinamide D-ribonucleotide + H2O <=> Nicotinamide-beta-riboside + Orthophosphate (R02323, EC 3.1.3.5). Catalysed by 5'-nucleotidase: BO226_22165; 5'-nucleotidase: BO226_08295.
- Deoxycytidine <=> Deoxyuridine. Deoxycytidine + H2O <=> Deoxyuridine + Ammonia (R02485, EC 3.5.4.5). Catalysed by cytidine deaminase: BO226_13065.
- Deoxyuridine <=> dUMP. dUMP + H2O <=> Deoxyuridine + Orthophosphate (R02102, EC 3.1.3.5). Catalysed by 5'-nucleotidase: BO226_22165; 5'-nucleotidase: BO226_08295.
- (R)-S-Lactoylglutathione <=> Methylglyoxal. (R)-S-Lactoylglutathione <=> Glutathione + Methylglyoxal (R02530, EC 4.4.1.5). Catalysed by lactoylglutathione lyase: BO226_15725.
- 3-Oxoacyl-[acyl-carrier protein] <=> (3R)-3-Hydroxyacyl-[acyl-carrier protein]. (3R)-3-Hydroxyacyl-[acyl-carrier protein] + NADP+ <=> 3-Oxoacyl-[acyl-carrier protein] + NADPH + H+ (R02767, EC 1.1.1.100). Catalysed by 3-oxoacyl-[acyl-carrier protein] reductase: BO226_03295, BO226_03425, BO226_16610.
- Undecaprenyl-diphospho-N-acetylmuramoyl-(N-acetylglucosamine)-L-alanyl-gamma-D-glutamyl-L-lysyl-D-alanyl-D-alanine <=> Undecaprenyl-diphospho-N-acetylmuramoyl-(N-acetylglucosamine)-L-alanyl-D-isoglutaminyl-L-lysyl-D-alanyl-D-alanine. ATP + Undecaprenyl-diphospho-N-acetylmuramoyl-(N-acetylglucosamine)-L-alanyl-gamma-D-glutamyl-L-lysyl-D-alanyl-D-alanine + Ammonia <=> ADP + Orthophosphate + Undecaprenyl-diphospho-N-acetylmuramoyl-(N-acetylglucosamine)-L-alanyl-D-isoglutaminyl-L-lysyl-D-alanyl-D-alanine (R05030, EC 6.3.5.13). Catalysed by lipid II isoglutaminyl synthase (glutamine-hydrolysing): BO226_22730.
- 2-Hydroxyglutarate <=> 2-Hydroxyglutaryl-CoA. Acetyl-CoA + 2-Hydroxyglutarate <=> Acetate + 2-Hydroxyglutaryl-CoA (R04000, EC 2.8.3.12). Catalysed by glutaconate CoA-transferase, subunit B: BO226_16990.
- 3-Hydroxyisovaleryl-CoA <=> 3-Methylcrotonyl-CoA. 3-Hydroxyisovaleryl-CoA <=> 3-Methylcrotonyl-CoA + H2O (R04137, EC 4.2.1.17). Catalysed by enoyl-CoA hydratase: BO226_15735.
- (2S,3S)-3-Hydroxy-2-methylbutanoyl-CoA <=> 2-Methylbut-2-enoyl-CoA. (2S,3S)-3-Hydroxy-2-methylbutanoyl-CoA <=> 2-Methylbut-2-enoyl-CoA + H2O (R04204, EC 4.2.1.17). Catalysed by enoyl-CoA hydratase: BO226_15735.
- 2-Methylbut-2-enoyl-CoA <=> (S)-2-Methylbutanoyl-CoA. (S)-2-Methylbutanoyl-CoA + Acceptor <=> 2-Methylbut-2-enoyl-CoA + Reduced acceptor (R03172, EC 1.3.8.7). Catalysed by acyl-CoA dehydrogenase: BO226_21205.
- L-Selenocystathionine <=> Selenohomocysteine. L-Selenocystathionine + H2O <=> Selenohomocysteine + Ammonia + Pyruvate (R04941, EC 4.4.1.13). Catalysed by cysteine-S-conjugate beta-lyase: BO226_16405.
- Selenohomocysteine <=> L-Selenomethionine. Selenohomocysteine + 5-Methyltetrahydropteroyltri-L-glutamate <=> L-Selenomethionine + Tetrahydropteroyltri-L-glutamate (R09365, EC 2.1.1.14). Catalysed by 5-methyltetrahydropteroyltriglutamate--homocysteine methyltransferase: BO226_15355.
- trans-3-Chloroallyl aldehyde <=> trans-3-Chloro-2-propene-1-ol. trans-3-Chloro-2-propene-1-ol + NAD+ <=> trans-3-Chloroallyl aldehyde + NADH + H+ (R05233, EC 1.1.1.1). Catalysed by alcohol dehydrogenase, propanol-preferring: BO226_16350.
- cis-3-Chloroallyl aldehyde <=> cis-3-Chloro-2-propene-1-ol. cis-3-Chloro-2-propene-1-ol + NAD+ <=> cis-3-Chloroallyl aldehyde + NADH + H+ (R05234, EC 1.1.1.1). Catalysed by alcohol dehydrogenase, propanol-preferring: BO226_16350.
- Chloroacetic acid <=> Glycolate. Chloroacetic acid + H2O <=> Glycolate + Hydrochloric acid (R05287, EC 3.8.1.2). Catalysed by 2-haloacid dehalogenase: BO226_15450.
- 5-Fluorocyclohexadiene-cis,cis-1,2-diol-1-carboxylate <=> 4-Fluorocatechol. 5-Fluorocyclohexadiene-cis,cis-1,2-diol-1-carboxylate + NAD+ <=> 4-Fluorocatechol + NADH + CO2 + H+ (R08112, EC 1.3.1.25). Catalysed by dihydroxycyclohexadiene carboxylate dehydrogenase: benD.
- 4-Fluorocyclohexadiene-cis,cis-1,2-diol-1-carboxylate <=> 4-Fluorocatechol. 4-Fluorocyclohexadiene-cis,cis-1,2-diol-1-carboxylate + NAD+ <=> 4-Fluorocatechol + NADH + CO2 + H+ (R08113, EC 1.3.1.25). Catalysed by dihydroxycyclohexadiene carboxylate dehydrogenase: benD.
- (S)-2-Aminobutanoate <=> 2-Oxobutanoate. (S)-2-Aminobutanoate + 2-Oxoglutarate <=> 2-Oxobutanoate + L-Glutamate (R10991, EC 2.6.1.42). Catalysed by branched-chain amino acid aminotransferase: BO226_10635, BO226_25610.

## Other genes on the map
- BO226_12025: cytochrome c oxidase subunit I [K02274; EC 7.1.1.9]
- BO226_10560: cytochrome B [K02276; EC 7.1.1.9]
- BO226_17855: arabinofuranosyltransferase [K13686; EC 2.4.2.46]
- BO226_17950: hypothetical protein [K13687; EC 2.4.2.-]

This pathway is Metabolic pathways - Rhodococcus sp. 2G.
KEGG pathway rhzg01100

## Modules complete in this genome
- Valine/isoleucine biosynthesis, pyruvate => valine / 2-oxobutanoate => isoleucine (M00019)
- Histidine biosynthesis, PRPP => histidine (M00026)
- Ornithine biosynthesis, glutamate => ornithine (M00028)
- De novo purine biosynthesis, PRPP + glutamine => IMP (M00048)
- Adenine ribonucleotide biosynthesis, IMP => ADP,ATP (M00049)
- Ectoine biosynthesis, aspartate => ectoine (M00033)
- beta-Oxidation, acyl-CoA synthesis (M00086)
- Succinate dehydrogenase, prokaryotes (M00149)
- Citrate cycle, first carbon oxidation, oxaloacetate => 2-oxoglutarate (M00010)
- Citrate cycle, second carbon oxidation, 2-oxoglutarate => oxaloacetate (M00011)
- Glycolysis, core module involving three-carbon compounds (M00002)
- Gluconeogenesis, oxaloacetate => fructose-6P (M00003)
- PRPP biosynthesis, ribose-5P => PRPP (M00005)
- Glycolysis (Embden-Meyerhof pathway), glucose => pyruvate (M00001)
- Lysine biosynthesis, succinyl-DAP pathway, aspartate => lysine (M00016)
- Cobalamin biosynthesis, cobyrinate a,c-diamide => cobalamin (M00122)
- Biotin biosynthesis, pimeloyl-ACP/CoA => biotin (M00123)
- Purine degradation, xanthine => urea (M00546)
- Cytochrome c oxidase, prokaryotes (M00155)
- UDP-Glc biosynthesis, Glc => UDP-Glc (M00549)
- UDP-Gal biosynthesis, Gal => UDP-Gal (M00554)
- Benzoate degradation, benzoate => catechol / methylbenzoate => methylcatechol (M00551)
- Isoleucine biosynthesis, threonine => 2-oxobutanoate => isoleucine (M00570)
- Leucine biosynthesis, 2-oxoisovalerate => 2-oxoisocaproate (M00432)
- Fatty acid biosynthesis, elongation (M00083)
- beta-Oxidation (M00087)
- Phosphatidylethanolamine (PE) biosynthesis, PA => PS => PE (M00093)
- dTDP-L-Rha biosynthesis, Glc-1P => dTDP-L-Rha (M00793)
- Glycogen biosynthesis, glucose-1P => glycogen/starch (M00854)
- Lipoic acid biosynthesis, plants and bacteria, octanoyl-ACP => dihydrolipoyl-E2/H (M00881)
- Pyrimidine deoxyribonucleotide biosynthesis, UDP => dTTP (M00938)
- Meromycolic acid biosynthesis, initiation and elongation FAS II (KasA) (M00885)
- GDP-Man biosynthesis, Fru-6P => GDP-Man (M01000)
